One subsystem of Lactobacillus brevis strain SRCM101106 (Tjmoutinho/Lactobacillus), a genome-scale metabolic model of Levilactobacillus brevis: 7 reactions and 8 genes.
The model file names no subsystems; reactions are grouped by the subsystem or pathway that their identifiers have in BiGG, VMH, KEGG or MetaCyc, so a group may be only a fragment of its pathway.

- ATP + Thiamin <=> AMP + TPP + H+ in the cytosol. ATP:thiamine diphosphotransferase (EC 2.7.6.2), encoded by 1580_._127_._peg_._1098.
- ATP + H+ + Thiamine phosphate <=> ADP + TPP in the cytosol. ATP:thiamin-phosphate phosphotransferase (EC 2.7.4.16), encoded by 1580_._127_._peg_._1200.
- H2O + Thiamin => H+ + Toxopyrimidine + 4-Methyl-5--2-hydroxyethyl-thiazole in the cytosol. Thiamin hydrolase (EC 3.5.99.2), encoded by 1580_._127_._peg_._1871 or 1580_._127_._peg_._613.
- ATP + Toxopyrimidine <=> ADP + H+ + 4-Amino-5-phosphomethyl-2-methylpyrimidine in the cytosol. ATP:4-amino-5-hydroxymethyl-2-methylpyrimidine 5-phosphotransferase (EC 2.7.1.49), encoded by 1580_._127_._peg_._1967 or 1580_._127_._peg_._2131.
- ATP + H+ + 4-Amino-5-phosphomethyl-2-methylpyrimidine <=> ADP + 4-Amino-2-methyl-5-diphosphomethylpyrimidine in the cytosol. ATP:4-amino-2-methyl-5-phosphomethylpyrimidine phosphotransferase (EC 2.7.4.7), encoded by 1580_._127_._peg_._1967 or 1580_._127_._peg_._2131.
- 4-Methyl-5--2-phosphoethyl-thiazole + 4-Amino-2-methyl-5-diphosphomethylpyrimidine <=> PPi + Thiamine phosphate in the cytosol. 2-methyl-4-amino-5-hydroxymethylpyrimidine-diphosphate:4-methyl-5-(2-phosphoethyl)-thiazole 2-methyl-4-aminopyridine-5-methenyltransferase (EC 2.5.1.3), encoded by 1580_._127_._peg_._2130.
- ATP + 4-Methyl-5--2-hydroxyethyl-thiazole <=> ADP + H+ + 4-Methyl-5--2-phosphoethyl-thiazole in the cytosol. ATP:4-methyl-5-(2-hydroxyethyl)-thiazole 2-phosphotransferase (EC 2.7.1.50), encoded by 1580_._127_._peg_._2132.

Subsystem: Thiamine metabolism